Streptomycin biosynthesis - Paenibacillus polymyxa M1
KEGG pathway ppo00521
Organism: Paenibacillus polymyxa M1 (Prokaryotes > Bacteria > Bacilli > Paenibacillus)
Genes are placed on KEGG's reference pathway by orthology. The organism may not use every step.
Class: Metabolism > Biosynthesis of other secondary metabolites

Streptomycin is an aminocyclitol-aminoglycoside antibiotic produced by Streptomyces griseus. Streptomycin consists of aminocyclitol (streptidine), 6-deoxyhexose (streptose), and N-methyl-L-glucosamine moieties, which are formed by independent biosynthetic pathways. All of the moieties are derived from D-glucose. The streptidine moiety is synthesized via myo-inositol, which is then oxidized at C-1 and transaminated to give scyllo-inosamine. After phosphorylation, the compound is transamidinated by arginine. The same procedure is repeated at the C-3 position. The streptose moiety is made from D-glucose via a dTDP-glucose pathway. The exact biosynthetic route for the N-methyl-L-glucosamine moiety is unknown, though the biosynthetic gene cluster have been proposed.

dTDP-L-Rha biosynthesis, Glc-1P => dTDP-L-Rha (module M00793, complete in this genome):
1. D-Glucose 1-phosphate => dTDP-glucose. dTTP + D-Glucose 1-phosphate <=> Diphosphate + dTDP-glucose (R02328, EC 2.7.7.24). Catalysed by glucose-1-phosphate thymidylyltransferase: rfbA1 (PPM_4042), rfbA3 (PPM_4499).
2. dTDP-glucose => dTDP-4-oxo-6-deoxy-D-glucose. dTDP-glucose <=> dTDP-4-oxo-6-deoxy-D-glucose + H2O (R06513, EC 4.2.1.46). Catalysed by dTDP-glucose 4,6-dehydratase: spsJ (PPM_4497).
3. dTDP-4-oxo-6-deoxy-D-glucose <=> dTDP-4-dehydro-beta-L-rhamnose (R06514, EC 5.1.3.13). Catalysed by dTDP-4-dehydrorhamnose 3,5-epimerase: rmlC (PPM_4498), rfbC3 (PPM_4565).
4. dTDP-4-dehydro-beta-L-rhamnose => dTDP-L-rhamnose. dTDP-L-rhamnose + NADP+ <=> dTDP-4-dehydro-beta-L-rhamnose + NADPH + H+ (R02777, EC 1.1.1.133). Catalysed by dTDP-4-dehydrorhamnose reductase: wcgU (PPM_4032), rfbD (PPM_4496).

Further reactions:
* D-Glucose 1-phosphate <=> D-Glucose 6-phosphate (R08639, EC 5.4.2.2). Catalysed by phosphoglucomutase: manB1 (PPM_4603).
* 1D-myo-Inositol 3-phosphate => myo-Inositol. 1D-myo-Inositol 3-phosphate + H2O <=> myo-Inositol + Orthophosphate (R01187, EC 3.1.3.25). Catalysed by myo-inositol-1(or 4)-monophosphatase: suhB (PPM_0749).
* D-Glucose => D-Glucose 6-phosphate. ATP + D-Glucose <=> ADP + D-Glucose 6-phosphate (R00299, EC 2.7.1.2). Catalysed by glucokinase: glcK1 (PPM_0161), glcK3 (PPM_0369).

Compounds on the reference map, across all species:
D-Glucose; D-Glucose 6-phosphate; D-Glucose 1-phosphate; myo-Inositol; Streptomycin; dTDP-4-dehydro-beta-L-rhamnose; 2,4,6/3,5-Pentahydroxycyclohexanone; dTDP-glucose; Streptidine 6-phosphate; Streptomycin 6-phosphate; 1-Amino-1-deoxy-scyllo-inositol; Dihydrostreptomycin 6-phosphate; 1-Amino-1-deoxy-scyllo-inositol 4-phosphate; 1-Guanidino-1-deoxy-scyllo-inositol 4-phosphate; 1D-1-Guanidino-3-amino-1,3-dideoxy-scyllo-inositol; dTDP-L-rhamnose; dTDP-L-dihydrostreptose; 1D-myo-Inositol 3-phosphate; 1-Guanidino-1-deoxy-scyllo-inositol; 1D-1-Guanidino-1-deoxy-3-dehydro-scyllo-inositol; O-(1->4)-alpha-L-Dihydrostreptosyl-streptidine 6-phosphate; NDP-N-methyl-L-glucosamine; N1-Amidinostreptamine 6-phosphate; dTDP-4-oxo-6-deoxy-D-glucose

Modules complete in this genome:
* dTDP-L-Rha biosynthesis, Glc-1P => dTDP-L-Rha (M00793)

Related pathways:
* Polyketide sugar unit biosynthesis
